One subsystem of 1134687.230 (emmamglass/ProbioticsAndWomensHealth), a genome-scale metabolic model of Klebsiella michiganensis: 24 reactions and 43 genes.
The model file names no subsystems; reactions are grouped by the subsystem or pathway that their identifiers have in BiGG, VMH, KEGG or MetaCyc, so a group may be only a fragment of its pathway.
The model names genes by KEGG entries, such as lrs:PX52LOC_00275. These are probably homologs, not this organism's own genes.

1. 2-Oxosuccinamate amidohydrolase, EC 3.5.1.-, 3.5.1.3
   2-Oxosuccinamate + H2O <-> NH3 + Oxaloacetate  (cytosol)
   Genes: lrs:PX52LOC_00275 or cthm:CFE_0449 or koe:A225_1051 or hgn:E6W36_08880

2. 2-oxoglutarate-glutamate aminotransferase, EC 2.6.1.1
   2-Oxoglutarate + L-Aspartate <-> L-Glutamate + Oxaloacetate  (cytosol)
   Genes: koe:A225_2118 or kom:HR38_14620 or kva:Kvar_1674

3. ALT, EC 2.6.1.2
   2-Oxoglutarate + L-Alanine <-> Pyruvate + L-Glutamate  (cytosol)
   Genes: kox:KOX_26405 or lhk:LHK_02491

4. Alanine--Glyoxylate Aminotransferase, EC 2.6.1.44
   L-Alanine + Glyoxalate <-> Pyruvate + Glycine  (cytosol)
   Genes: tfr:BR63_07000

5. L-Glutamate:NAD+ oxidoreductase (deaminating), EC 1.4.1.2, 1.4.1.3, 1.4.1.4
   H2O + NAD + L-Glutamate <-> NADH + NH3 + 2-Oxoglutarate + H+  (cytosol)
   Genes: zdf:AN401_08470 or kox:KOX_19525

6. 2-Oxoglutaramate amidohydrolase, EC 3.5.1.-, 3.5.1.111, 3.5.1.3
   2-Oxoglutaramate + H2O <-> NH3 + 2-Oxoglutarate  (cytosol)
   Genes: lrs:PX52LOC_00275 or cthm:CFE_0449 or koe:A225_1051 or hgn:E6W36_08880

7. Glutamate Dehydrogenase 2, EC 1.4.1.3, 1.4.1.4
   H2O + NADP + L-Glutamate <-> NADPH + NH3 + 2-Oxoglutarate + H+  (cytosol)
   Genes: zdf:AN401_08470 or koc:AB185_09920 or kom:HR38_02415 or kox:KOX_19525 or cen:LH86_02985 or dze:Dd1591_3792 or koe:A225_2473

8. GOGAT, EC 1.4.1.13
   NADP + 2 L-Glutamate <-> NADPH + 2-Oxoglutarate + L-Glutamine + H+  (cytosol)
   Genes: koc:AB185_09920 or kom:HR38_02415 or cen:LH86_02985 or dze:Dd1591_3792

9. Gaba Transaminase, EC 2.6.1.19
   2-Oxoglutarate + GABA <-> L-Glutamate + 4-Oxobutanoate  (cytosol)
   Genes: koe:A225_5441

10. Glucosamine--Fructose-6-Phosphate Aminotransferase (Isomerizing), EC 2.6.1.16
   L-Glutamine + D-fructose-6-phosphate <-> L-Glutamate + D-Glucosamine phosphate  (cytosol)
   Genes: ghl:GM160_04930 or red:roselon_00100 or kox:KOX_06680

11. Glutamate-Ammonia Ligase, EC 6.3.1.2
   ATP + NH3 + L-Glutamate -> ADP + Phosphate + L-Glutamine + H+  (cytosol)
   Genes: kox:KOX_06895

12. GLUN, EC 3.5.1.2, 3.5.1.38, 6.3.5.4
   H2O + L-Glutamine -> NH3 + L-Glutamate  (cytosol)
   Genes: haxi:HAALTHF_04080n or koe:A225_0840 or kox:KOX_14645 or koe:A225_0839 or kox:KOX_21250

13. (S)-1-Pyrroline-5-Carboxylate:Nadp+ Oxidoreductase, EC 1.5.1.12
   2 H2O + NADP + 1-Pyrroline-5-carboxylate <-> NADPH + L-Glutamate + H+  (cytosol)
   Genes: koc:AB185_25115

14. 1-Pyrroline-5-Carboxylate Dehydrogenase, EC 1.5.1.12
   2 H2O + NAD + 1-Pyrroline-5-carboxylate <-> NADH + L-Glutamate + H+  (cytosol)
   Genes: koc:AB185_25115

15. AS, EC 6.3.5.4
   H2O + ATP + L-Aspartate + L-Glutamine -> PPi + AMP + L-Glutamate + 2 H+ + L-Asparagine  (cytosol)
   Genes: kox:KOX_14335

16. ASNN, EC 3.5.1.1, 3.5.1.38
   L-Asparagine + H2O -> NH3 + L-Aspartate  (cytosol)
   Genes: oan:Oant_0630 or kox:KOX_17835 or ftn:FTN_0588 or kox:KOX_18055

17. Aspartate Racemase, EC 5.1.1.13
   L-Aspartate <-> D-Aspartate  (cytosol)
   Genes: sfg:AV650_22450 or kox:KOX_18745

18. L-Aspartate ammonia-lyase, EC 3.5.1.38, 4.3.1.1
   L-Aspartate <-> NH3 + Fumarate  (cytosol)
   Genes: kox:KOX_08650

19. 2-(Nomega-L-arginino)succinate arginine-lyase (fumarate-forming), EC 4.3.2.1
   L-Argininosuccinate <-> L-Arginine + Fumarate  (cytosol)
   Genes: kox:KOX_07380

20. L-ASPARTATE-OXIDASE-RXN, EC 1.4.3.16, 1.4.3.2
   H2O + O2 + L-Aspartate -> NH3 + H2O2 + Oxaloacetate  (cytosol)
   Genes: kox:KOX_27585

21. ARGSS, EC 6.3.4.5
   ATP + L-Aspartate + Citrulline -> PPi + AMP + 2 H+ + L-Argininosuccinate  (cytosol)
   Genes: kom:HR38_02225

22. L-Aspartate:ammonia ligase (AMP-forming), EC 6.3.1.1, 6.3.5.4
   ATP + NH3 + L-Aspartate -> PPi + AMP + 2 H+ + L-Asparagine  (cytosol)
   Genes: koc:AB185_07070

23. Succinate-Semialdehyde Dehydrogenase (Nad(P)+), EC 1.2.1.16, 1.2.1.79
   4-Oxobutanoate + H2O + NADP <-> NADPH + Succinate + 2 H+  (cytosol)
   Genes: koc:AB185_20585 or kox:KOX_09980 or kom:HR38_10590

24. Succinate-semialdehyde dehydrogenase, EC 1.2.1.16, 1.2.1.24
   H2O + NAD + 4-Oxobutanoate <-> NADH + Succinate + 2 H+  (cytosol)
   Genes: koc:AB185_20585 or kox:KOX_09980 or kom:HR38_10590

Subsystem: Alanine, aspartate and glutamate metabolism